Thiamine metabolism - Bacillus anthracis CDC 684
KEGG pathway bah00730
Organism: Bacillus anthracis CDC 684 (Prokaryotes > Bacteria > Bacilli > Bacillus)
Projected from a reference pathway through KEGG orthologs, so not all of it need apply to this organism.
Class: Metabolism > Metabolism of cofactors and vitamins

Thiamine salvage pathway, HMP/HET => TMP (module M00899, complete in this genome):
1) 5-(2-Hydroxyethyl)-4-methylthiazole => 4-Methyl-5-(2-phosphooxyethyl)thiazole. ATP + 5-(2-Hydroxyethyl)-4-methylthiazole <=> ADP + 4-Methyl-5-(2-phosphooxyethyl)thiazole (R04448, EC 2.7.1.50). Catalysed by hydroxyethylthiazole kinase: thiM (BAMEG_0442).
2) New starting compound: 4-Amino-5-hydroxymethyl-2-methylpyrimidine => 4-Amino-2-methyl-5-(phosphooxymethyl)pyrimidine. ATP + 4-Amino-5-hydroxymethyl-2-methylpyrimidine <=> ADP + 4-Amino-2-methyl-5-(phosphooxymethyl)pyrimidine (R03471, EC 2.7.1.49). Catalysed by hydroxymethylpyrimidine/phosphomethylpyrimidine kinase: thiD1 (BAMEG_3825).
3) 4-Amino-2-methyl-5-(phosphooxymethyl)pyrimidine => 4-Amino-5-hydroxymethyl-2-methylpyrimidine diphosphate. ATP + 4-Amino-2-methyl-5-(phosphooxymethyl)pyrimidine <=> ADP + 4-Amino-5-hydroxymethyl-2-methylpyrimidine diphosphate (R04509, EC 2.7.4.7). Catalysed by hydroxymethylpyrimidine/phosphomethylpyrimidine kinase: thiD1.
4) 4-Amino-5-hydroxymethyl-2-methylpyrimidine diphosphate + 4-Methyl-5-(2-phosphooxyethyl)thiazole => Thiamin monophosphate. 4-Amino-5-hydroxymethyl-2-methylpyrimidine diphosphate + 4-Methyl-5-(2-phosphooxyethyl)thiazole <=> Diphosphate + Thiamin monophosphate (R03223, EC 2.5.1.3). Catalysed by thiamine-phosphate pyrophosphorylase: thiE (BAMEG_0443).

Thiamine biosynthesis, prokaryotes, AIR (+ DXP/glycine) => TMP/TPP (module M00895, partly present):
1) Sulfur-carrier protein => Adenylyl-[sulfur-carrier protein]. Sulfur-carrier protein + ATP <=> Adenylyl-[sulfur-carrier protein] + Diphosphate (R07459, EC 2.7.7.73). Catalysed by sulfur carrier protein ThiS adenylyltransferase: BAMEG_3826.
2) Adenylyl-[sulfur-carrier protein] => Thiocarboxy-[sulfur-carrier protein]. [Enzyme]-S-sulfanylcysteine + Adenylyl-[sulfur-carrier protein] + Reduced acceptor <=> AMP + Thiocarboxy-[sulfur-carrier protein] + [Enzyme]-cysteine + Acceptor (R07461, EC 2.8.1.4). Catalysed by tRNA uracil 4-sulfurtransferase: thiI (BAMEG_4930).
3) New starting compound: Glycine => Iminoglycine. Glycine + Oxygen <=> Iminoglycine + Hydrogen peroxide (R07463, EC 1.4.3.19). Catalysed by glycine oxidase: thiO (BAMEG_3829).
4) 1-Deoxy-D-xylulose 5-phosphate + Iminoglycine + Thiocarboxy-[sulfur-carrier protein] => 2-[(2R,5Z)-2-Carboxy-4-methylthiazol-5(2H)-ylidene]ethyl phosphate. 1-Deoxy-D-xylulose 5-phosphate + Iminoglycine + Thiocarboxy-[sulfur-carrier protein] <=> 2-[(2R,5Z)-2-Carboxy-4-methylthiazol-5(2H)-ylidene]ethyl phosphate + Sulfur-carrier protein + 2 H2O (R10247, EC 2.8.1.10). Catalysed by thiazole synthase: thiG (BAMEG_3827).
5) 2-[(2R,5Z)-2-Carboxy-4-methylthiazol-5(2H)-ylidene]ethyl phosphate <=> 2-(2-Carboxy-4-methylthiazol-5-yl)ethyl phosphate (R09977, EC 5.3.99.10). Catalysed by thiazole tautomerase (transcriptional regulator TenI): tenI (BAMEG_3830).
6) New starting compound: Aminoimidazole ribotide => 4-Amino-2-methyl-5-(phosphooxymethyl)pyrimidine. Aminoimidazole ribotide + S-Adenosyl-L-methionine <=> 4-Amino-2-methyl-5-(phosphooxymethyl)pyrimidine + 5'-Deoxyadenosine + L-Methionine + Formate + CO (R03472, EC 4.1.99.17). Catalysed by phosphomethylpyrimidine synthase: thiC (BAMEG_5511).
7) 4-Amino-2-methyl-5-(phosphooxymethyl)pyrimidine => 4-Amino-5-hydroxymethyl-2-methylpyrimidine diphosphate. Reaction R04509 (thiD1), as in step 3 of module M00899.
8) 4-Amino-5-hydroxymethyl-2-methylpyrimidine diphosphate + 2-(2-Carboxy-4-methylthiazol-5-yl)ethyl phosphate => Thiamin monophosphate. 4-Amino-5-hydroxymethyl-2-methylpyrimidine diphosphate + 2-(2-Carboxy-4-methylthiazol-5-yl)ethyl phosphate <=> Thiamin monophosphate + Diphosphate + CO2 (R10712, EC 2.5.1.3). Catalysed by thiamine-phosphate pyrophosphorylase: thiE.
9) Thiamin monophosphate => Thiamin diphosphate. Reaction R00617. No gene is listed for this step.

Further reactions:
Thiamin monophosphate => Thiamine. Thiamin monophosphate + H2O <=> Thiamine + Orthophosphate (R02135, EC 3.1.3.1, 3.1.3.100). Catalysed by alkaline phosphatase: BAMEG_1604, BAMEG_4611; ribosome biogenesis GTPase / thiamine phosphate phosphatase: rsgA_2 (BAMEG_2578), rsgA_1 (BAMEG_0632).
Thiamine => Thiamin diphosphate. ATP + Thiamine <=> AMP + Thiamin diphosphate (R00619, EC 2.7.6.2). Catalysed by thiamine pyrophosphokinase: BAMEG_0634.
Thiamin diphosphate => Thiamin monophosphate. Thiamin diphosphate + H2O <=> Thiamin monophosphate + Orthophosphate (R00615, EC 3.6.1.-). Catalysed by ribosome biogenesis GTPase / thiamine phosphate phosphatase: rsgA_2, rsgA_1.
Thiamin diphosphate => Thiamin triphosphate. Thiamin diphosphate + ADP <=> Thiamin triphosphate + AMP (R11319, EC 2.7.4.3). Catalysed by adenylate kinase: adk (BAMEG_0147).
Thiamine => 4-Amino-5-hydroxymethyl-2-methylpyrimidine + 5-(2-Hydroxyethyl)-4-methylthiazole. Thiamine + H2O <=> 4-Amino-5-hydroxymethyl-2-methylpyrimidine + 5-(2-Hydroxyethyl)-4-methylthiazole + H+ (R02133, EC 3.5.99.2). Catalysed by thiaminase (transcriptional activator TenA): BAMEG_3834, tenA (BAMEG_1983).
N-Formyl-4-amino-5-aminomethyl-2-methylpyrimidine => 4-Amino-5-aminomethyl-2-methylpyrimidine. N-Formyl-4-amino-5-aminomethyl-2-methylpyrimidine + H2O <=> 4-Amino-5-aminomethyl-2-methylpyrimidine + Formate (R11313, EC 3.5.1.-). Catalysed by formylaminopyrimidine deformylase: BAMEG_4114.
4-Amino-5-aminomethyl-2-methylpyrimidine => 4-Amino-5-hydroxymethyl-2-methylpyrimidine. 4-Amino-5-aminomethyl-2-methylpyrimidine + H2O <=> 4-Amino-5-hydroxymethyl-2-methylpyrimidine + Ammonia (R09993, EC 3.5.99.2). Catalysed by thiaminase (transcriptional activator TenA): BAMEG_3834, tenA.
D-Glyceraldehyde 3-phosphate + Pyruvate => 1-Deoxy-D-xylulose 5-phosphate. Pyruvate + D-Glyceraldehyde 3-phosphate <=> 1-Deoxy-D-xylulose 5-phosphate + CO2 (R05636, EC 2.2.1.7). Catalysed by 1-deoxy-D-xylulose-5-phosphate synthase: dxs (BAMEG_4436).
[Enzyme]-cysteine + L-Cysteine => [Enzyme]-S-sulfanylcysteine. [Enzyme]-cysteine + L-Cysteine <=> [Enzyme]-S-sulfanylcysteine + L-Alanine (R07460, EC 2.8.1.7). Catalysed by cysteine desulfurase: BAMEG_4662, BAMEG_4931, BAMEG_4697.

Modules complete in this genome:
Thiamine salvage pathway, HMP/HET => TMP (M00899)
